5'-Deoxyadenosine salvage in an organism or community that the file does not name
Subsystem of Model Exported from COBRA Toolbox (emilpaulitz/PCM), a genome-scale metabolic model of an organism or community that the file does not name. It holds 3 reactions and 1 gene.

reaction | equation | compartment | EC | gene rule | PMID
phosph_5dAdo_h: 5'-Deoxyadenosine phosphorylase | Orthophosphate + 2 H+, proton + 5'-Deoxyadenosine -> Adenine + 5-Deoxyribose-1-phosphate | chloroplast | - | At5g53850 | -
isom_dR1P_h: D-5-Deoxyribose 1-phosphate isomerase | 5-Deoxyribose-1-phosphate -> 5-Deoxy-D-ribulose 1-phosphate | chloroplast | - | At5g53850 | -
R12612: 5-deoxy-D-ribulose 1-phosphate acetaldehyde-lyase (glycerone-phosphate-forming) | 5-Deoxy-D-ribulose 1-phosphate <-> 2 H+, proton + glycerone phosphate + Acetaldehyde | chloroplast | 4.1.2.62 | At5g53850 | -